Carbon fixation pathways in prokaryotes - Chlamydia trachomatis Ia/SotonIa1
KEGG pathway ctrh00720
Organism: Chlamydia trachomatis Ia/SotonIa1 (Prokaryotes > Bacteria > Chlamydiota > Chlamydia)
The steps and any description are KEGG's general ones. This genome's genes are matched to them by orthology.
Class: Metabolism > Energy metabolism

Reactions:
Acetyl-CoA => Malonyl-CoA. ATP + Acetyl-CoA + HCO3- <=> ADP + Orthophosphate + Malonyl-CoA (R00742, EC 6.4.1.2). Catalysed by acetyl-CoA carboxylase, biotin carboxylase subunit: SOTONIA1_00126; acetyl-CoA carboxylase carboxyl transferase subunit alpha: SOTONIA1_00276; acetyl-CoA carboxylase carboxyl transferase subunit beta: SOTONIA1_00304; acetyl-CoA carboxylase biotin carboxyl carrier protein: SOTONIA1_00125.
Succinate <=> Fumarate. Quinone + Succinate <=> Hydroquinone + Fumarate (R02164, EC 1.3.5.1). Catalysed by succinate dehydrogenase flavoprotein subunit: SOTONIA1_00628; succinate dehydrogenase iron-sulfur subunit: SOTONIA1_00627; succinate dehydrogenase cytochrome b subunit: SOTONIA1_00629.
Fumarate <=> (S)-Malate. (S)-Malate <=> Fumarate + H2O (R01082, EC 4.2.1.2). Catalysed by fumarate hydratase, class II: SOTONIA1_00916.
Oxaloacetate => (S)-Malate. (S)-Malate + NAD+ <=> Oxaloacetate + NADH + H+ (R00342, EC 1.1.1.37). Catalysed by malate dehydrogenase: SOTONIA1_00396.
Succinate => Succinyl-CoA. ATP + Succinate + CoA <=> ADP + Orthophosphate + Succinyl-CoA (R00405, EC 6.2.1.5). Catalysed by succinyl-CoA synthetase alpha subunit: SOTONIA1_00881; succinyl-CoA synthetase beta subunit: SOTONIA1_00880.
10-Formyltetrahydrofolate => 5,10-Methenyltetrahydrofolate. 5,10-Methenyltetrahydrofolate + H2O <=> 10-Formyltetrahydrofolate + H+ (R01655, EC 3.5.4.9). Catalysed by methylenetetrahydrofolate dehydrogenase (NADP+) / methenyltetrahydrofolate cyclohydrolase: SOTONIA1_00081.
5,10-Methenyltetrahydrofolate => 5,10-Methylenetetrahydrofolate. 5,10-Methylenetetrahydrofolate + NADP+ <=> 5,10-Methenyltetrahydrofolate + NADPH (R01220, EC 1.5.1.5). Catalysed by methylenetetrahydrofolate dehydrogenase (NADP+) / methenyltetrahydrofolate cyclohydrolase: SOTONIA1_00081.
